# Metabolic pathways - Salmonella enterica subsp. enterica serovar Schwarzengrund (part 2 of 10)
KEGG pathway sew01100
Organism: Salmonella enterica subsp. enterica serovar Schwarzengrund (Prokaryotes > Bacteria > Enterobacteria > Salmonella)
Genes are placed on KEGG's reference pathway by orthology. The organism may not use every step.

Citrate cycle (TCA cycle, Krebs cycle) (module M00009, complete in this genome):
(7) Succinyl-CoA <=> Succinate. ATP + Succinate + CoA <=> ADP + Orthophosphate + Succinyl-CoA (R00405, EC 6.2.1.5). Catalysed by succinyl-CoA synthetase alpha subunit: SeSA_A0895; succinyl-CoA synthetase beta subunit: sucC (SeSA_A0894).
(8) Succinate <=> Fumarate. Quinone + Succinate <=> Hydroquinone + Fumarate (R02164, EC 1.3.5.1). Catalysed by succinate dehydrogenase flavoprotein subunit: sdhA (SeSA_A0890); succinate dehydrogenase iron-sulfur subunit: sdhB (SeSA_A0891); succinate dehydrogenase cytochrome b subunit: sdhC (SeSA_A0888); succinate dehydrogenase membrane anchor subunit: sdhD (SeSA_A0889); succinate dehydrogenase flavoprotein subunit: frdA (SeSA_A4613); succinate dehydrogenase iron-sulfur subunit: frdB (SeSA_A4612); succinate dehydrogenase subunit C: frdC (SeSA_A4611); succinate dehydrogenase subunit D: SeSA_A4610.
(9) Fumarate <=> (S)-Malate. (S)-Malate <=> Fumarate + H2O (R01082, EC 4.2.1.2). Catalysed by fumarate hydratase D: SeSA_A1485; fumarate hydratase, class I: SeSA_A1567, SeSA_A4555; fumarate hydratase, class II: fumC (SeSA_A1568); fumarate hydratase E: SeSA_A3250.
(10) (S)-Malate <=> Oxaloacetate. (S)-Malate + NAD+ <=> Oxaloacetate + NADH + H+ (R00342, EC 1.1.1.37). Catalysed by malate dehydrogenase: mdh (SeSA_A3551).

Valine/isoleucine biosynthesis, pyruvate => valine / 2-oxobutanoate => isoleucine (module M00019, complete in this genome):
(1) Pyruvate <=> (S)-2-Acetolactate. (S)-2-Acetolactate + CO2 <=> 2 Pyruvate (R00226, EC 2.2.1.6). Catalysed by acetolactate synthase I/II/III large subunit: ilvI (SeSA_A0132), ilvB (SeSA_A4006), ilvG (SeSA_A4111); acetolactate synthase I/III small subunit: ilvN (SeSA_A0133), ilvN (SeSA_A4005); acetolactate synthase II small subunit: ilvM (SeSA_A4112).
(2) (S)-2-Acetolactate <=> 3-Hydroxy-3-methyl-2-oxobutanoic acid (R05071, EC 1.1.1.86). Catalysed by ketol-acid reductoisomerase: SeSA_A4119.
(3) 3-Hydroxy-3-methyl-2-oxobutanoic acid => (R)-2,3-Dihydroxy-3-methylbutanoate. (R)-2,3-Dihydroxy-3-methylbutanoate + NADP+ <=> 3-Hydroxy-3-methyl-2-oxobutanoic acid + NADPH + H+ (R04440, EC 1.1.1.86). Catalysed by ketol-acid reductoisomerase: SeSA_A4119.
Alternative to steps 2-3: (S)-2-Acetolactate => (R)-2,3-Dihydroxy-3-methylbutanoate. (R)-2,3-Dihydroxy-3-methylbutanoate + NADP+ <=> (S)-2-Acetolactate + NADPH + H+ (R04439, EC 1.1.1.86). Catalysed by ketol-acid reductoisomerase: SeSA_A4119.
(4) (R)-2,3-Dihydroxy-3-methylbutanoate <=> 3-Methyl-2-oxobutanoic acid. (R)-2,3-Dihydroxy-3-methylbutanoate <=> 3-Methyl-2-oxobutanoic acid + H2O (R04441, EC 4.2.1.9). Catalysed by dihydroxy-acid dehydratase: ilvD (SeSA_A4114).
(5) 3-Methyl-2-oxobutanoic acid <=> L-Valine. L-Valine + 2-Oxoglutarate <=> 3-Methyl-2-oxobutanoic acid + L-Glutamate (R01214, EC 2.6.1.42). Catalysed by branched-chain amino acid aminotransferase: ilvE (SeSA_A4113).
(6) New starting compound: 2-Oxobutanoate <=> (S)-2-Aceto-2-hydroxybutanoate. Pyruvate + 2-Oxobutanoate <=> (S)-2-Aceto-2-hydroxybutanoate + CO2 (R08648, EC 2.2.1.6). Catalysed by acetolactate synthase I/II/III large subunit: ilvI, ilvB, ilvG; acetolactate synthase I/III small subunit: ilvN; acetolactate synthase II small subunit: ilvM.
(7) (S)-2-Aceto-2-hydroxybutanoate <=> (R)-3-Hydroxy-3-methyl-2-oxopentanoate (R05069, EC 1.1.1.86). Catalysed by ketol-acid reductoisomerase: SeSA_A4119.
(8) (R)-3-Hydroxy-3-methyl-2-oxopentanoate => (R)-2,3-Dihydroxy-3-methylpentanoate. (R)-2,3-Dihydroxy-3-methylpentanoate + NADP+ <=> (R)-3-Hydroxy-3-methyl-2-oxopentanoate + NADPH + H+ (R05068, EC 1.1.1.86). Catalysed by ketol-acid reductoisomerase: SeSA_A4119.
(9) (R)-2,3-Dihydroxy-3-methylpentanoate <=> (S)-3-Methyl-2-oxopentanoic acid. (R)-2,3-Dihydroxy-3-methylpentanoate <=> (S)-3-Methyl-2-oxopentanoic acid + H2O (R05070, EC 4.2.1.9). Catalysed by dihydroxy-acid dehydratase: ilvD.
(10) (S)-3-Methyl-2-oxopentanoic acid <=> L-Isoleucine. L-Isoleucine + 2-Oxoglutarate <=> (S)-3-Methyl-2-oxopentanoic acid + L-Glutamate (R02199, EC 2.6.1.42). Catalysed by branched-chain amino acid aminotransferase: ilvE.

Heme biosynthesis, plants and bacteria, glutamate => heme (module M00121, complete in this genome):
(1) L-Glutamate <=> L-Glutamyl-tRNA(Glu). tRNA(Glu) + L-Glutamate + ATP <=> L-Glutamyl-tRNA(Glu) + Diphosphate + AMP (R05578, EC 6.1.1.17). Catalysed by glutamyl-tRNA synthetase: gltX (SeSA_A2649).
(2) L-Glutamyl-tRNA(Glu) <=> (S)-4-Amino-5-oxopentanoate. L-Glutamyl-tRNA(Glu) + NADPH + H+ <=> (S)-4-Amino-5-oxopentanoate + tRNA(Glu) + NADP+ (R04109, EC 1.2.1.70). Catalysed by glutamyl-tRNA reductase: hemA (SeSA_A1914).
(3) (S)-4-Amino-5-oxopentanoate <=> 5-Aminolevulinate. 5-Aminolevulinate <=> (S)-4-Amino-5-oxopentanoate (R02272, EC 5.4.3.8). Catalysed by glutamate-1-semialdehyde 2,1-aminomutase: hemL (SeSA_A0224).
(4) 5-Aminolevulinate <=> Porphobilinogen. 2 5-Aminolevulinate <=> Porphobilinogen + 2 H2O (R00036, EC 4.2.1.24). Catalysed by porphobilinogen synthase: hemB (SeSA_A0424).
(5) Porphobilinogen <=> Hydroxymethylbilane. 4 Porphobilinogen + H2O <=> Hydroxymethylbilane + 4 Ammonia (R00084, EC 2.5.1.61). Catalysed by hydroxymethylbilane synthase: hemC (SeSA_A4151).
(6) Hydroxymethylbilane <=> Uroporphyrinogen III. Hydroxymethylbilane <=> Uroporphyrinogen III + H2O (R03165, EC 4.2.1.75). Catalysed by uroporphyrinogen-III synthase: hemD (SeSA_A4150).
(7) Uroporphyrinogen III <=> Coproporphyrinogen III. Uroporphyrinogen III <=> Coproporphyrinogen III + 4 CO2 (R03197, EC 4.1.1.37). Catalysed by uroporphyrinogen decarboxylase: hemE (SeSA_A4378).
(8) Coproporphyrinogen III <=> Protoporphyrinogen IX. Coproporphyrinogen III + Oxygen <=> Protoporphyrinogen IX + 2 CO2 + 2 H2O (R03220, EC 1.3.3.3). Catalysed by coproporphyrinogen III oxidase: hemF (SeSA_A2687). Alternatively: Coproporphyrinogen III + 2 S-Adenosyl-L-methionine <=> Protoporphyrinogen IX + 2 CO2 + 2 L-Methionine + 2 5'-Deoxyadenosine (R06895, EC 1.3.98.3). Catalysed by oxygen-independent coproporphyrinogen III oxidase: hemN (SeSA_A4215), SeSA_A4222.
(9) Protoporphyrinogen IX <=> Protoporphyrin. Protoporphyrinogen IX + 3 Quinone <=> Protoporphyrin + 3 Hydroquinone (R09489, EC 1.3.5.3). Catalysed by menaquinone-dependent protoporphyrinogen oxidase: hemG (SeSA_A4194).
(10) Protoporphyrin <=> Heme. Protoporphyrin + Fe2+ <=> Heme + 2 H+ (R00310, EC 4.98.1.1). Catalysed by protoporphyrin/coproporphyrin ferrochelatase: hemH (SeSA_A0551).

Histidine biosynthesis, PRPP => histidine (module M00026, complete in this genome):
(1) 5-Phospho-alpha-D-ribose 1-diphosphate <=> 1-(5-Phospho-D-ribosyl)-ATP. 1-(5-Phospho-D-ribosyl)-ATP + Diphosphate <=> ATP + 5-Phospho-alpha-D-ribose 1-diphosphate (R01071, EC 2.4.2.17). Catalysed by ATP phosphoribosyltransferase: hisG (SeSA_A2299).
(2) 1-(5-Phospho-D-ribosyl)-ATP <=> Phosphoribosyl-AMP. 1-(5-Phospho-D-ribosyl)-ATP + H2O <=> Phosphoribosyl-AMP + Diphosphate (R04035, EC 3.6.1.31). Catalysed by phosphoribosyl-AMP cyclohydrolase / phosphoribosyl-ATP pyrophosphohydrolase: SeSA_A2306.
(3) Phosphoribosyl-AMP <=> 5-(5-Phospho-D-ribosylaminoformimino)-1-(5-phosphoribosyl)-imidazole-4-carboxamide. Phosphoribosyl-AMP + H2O <=> 5-(5-Phospho-D-ribosylaminoformimino)-1-(5-phosphoribosyl)-imidazole-4-carboxamide (R04037, EC 3.5.4.19). Catalysed by phosphoribosyl-AMP cyclohydrolase / phosphoribosyl-ATP pyrophosphohydrolase: SeSA_A2306.
(4) 5-(5-Phospho-D-ribosylaminoformimino)-1-(5-phosphoribosyl)-imidazole-4-carboxamide <=> N-(5'-Phospho-D-1'-ribulosylformimino)-5-amino-1-(5''-phospho-D-ribosyl)-4-imidazolecarboxamide (R04640, EC 5.3.1.16). Catalysed by phosphoribosylformimino-5-aminoimidazole carboxamide ribotide isomerase: hisA (SeSA_A2304).
(5) N-(5'-Phospho-D-1'-ribulosylformimino)-5-amino-1-(5''-phospho-D-ribosyl)-4-imidazolecarboxamide <=> D-erythro-1-(Imidazol-4-yl)glycerol 3-phosphate. N-(5'-Phospho-D-1'-ribulosylformimino)-5-amino-1-(5''-phospho-D-ribosyl)-4-imidazolecarboxamide + L-Glutamine <=> D-erythro-1-(Imidazol-4-yl)glycerol 3-phosphate + 1-(5'-Phosphoribosyl)-5-amino-4-imidazolecarboxamide + L-Glutamate (R04558, EC 4.3.2.10). Catalysed by imidazole glycerol-phosphate synthase subunit HisF: hisF (SeSA_A2305); imidazole glycerol-phosphate synthase subunit HisH: hisH (SeSA_A2303).
(6) D-erythro-1-(Imidazol-4-yl)glycerol 3-phosphate <=> 3-(Imidazol-4-yl)-2-oxopropyl phosphate. D-erythro-1-(Imidazol-4-yl)glycerol 3-phosphate <=> 3-(Imidazol-4-yl)-2-oxopropyl phosphate + H2O (R03457, EC 4.2.1.19). Catalysed by imidazoleglycerol-phosphate dehydratase / histidinol-phosphatase: hisB (SeSA_A2302).
(7) 3-(Imidazol-4-yl)-2-oxopropyl phosphate <=> L-Histidinol phosphate. L-Histidinol phosphate + 2-Oxoglutarate <=> 3-(Imidazol-4-yl)-2-oxopropyl phosphate + L-Glutamate (R03243, EC 2.6.1.9). Catalysed by histidinol-phosphate aminotransferase: hisC (SeSA_A2301).
(8) L-Histidinol phosphate <=> L-Histidinol. L-Histidinol phosphate + H2O <=> L-Histidinol + Orthophosphate (R03013, EC 3.1.3.15). Catalysed by imidazoleglycerol-phosphate dehydratase / histidinol-phosphatase: hisB.
(9) L-Histidinol <=> L-Histidinal. L-Histidinol + NAD+ <=> L-Histidinal + NADH + H+ (R03012, EC 1.1.1.23). Catalysed by histidinol dehydrogenase: hisD (SeSA_A2300).
(10) L-Histidinal <=> L-Histidine. L-Histidinal + H2O + NAD+ <=> L-Histidine + NADH + H+ (R01163, EC 1.1.1.23). Catalysed by histidinol dehydrogenase: hisD.

KDO2-lipid A biosynthesis, Raetz pathway, LpxL-LpxM type (module M00060, complete in this genome):
(1) UDP-N-acetyl-alpha-D-glucosamine <=> UDP-3-O-(3-hydroxytetradecanoyl)-N-acetylglucosamine. (3R)-3-Hydroxytetradecanoyl-[acyl-carrier protein] + UDP-N-acetyl-alpha-D-glucosamine <=> Acyl-carrier protein + UDP-3-O-(3-hydroxytetradecanoyl)-N-acetylglucosamine (R04567, EC 2.3.1.129). Catalysed by UDP-N-acetylglucosamine acyltransferase: lpxA (SeSA_A0254).
(2) UDP-3-O-(3-hydroxytetradecanoyl)-N-acetylglucosamine <=> UDP-3-O-(3-hydroxytetradecanoyl)-D-glucosamine. UDP-3-O-(3-hydroxytetradecanoyl)-N-acetylglucosamine + H2O <=> UDP-3-O-(3-hydroxytetradecanoyl)-D-glucosamine + Acetate (R04587, EC 3.5.1.108). Catalysed by UDP-3-O-[3-hydroxymyristoyl] N-acetylglucosamine deacetylase: lpxC (SeSA_A0150).
(3) UDP-3-O-(3-hydroxytetradecanoyl)-D-glucosamine <=> UDP-2,3-bis(3-hydroxytetradecanoyl)glucosamine. UDP-3-O-(3-hydroxytetradecanoyl)-D-glucosamine + (3R)-3-Hydroxytetradecanoyl-[acyl-carrier protein] <=> UDP-2,3-bis(3-hydroxytetradecanoyl)glucosamine + Acyl-carrier protein (R04550, EC 2.3.1.191). Catalysed by UDP-3-O-[3-hydroxymyristoyl] glucosamine N-acyltransferase: lpxD (SeSA_A0252).
(4) UDP-2,3-bis(3-hydroxytetradecanoyl)glucosamine <=> Lipid X. UDP-2,3-bis(3-hydroxytetradecanoyl)glucosamine + H2O <=> UMP + Lipid X (R04549, EC 3.6.1.54). Catalysed by UDP-2,3-diacylglucosamine hydrolase: lpxH (SeSA_A0580).
(5) UDP-2,3-bis(3-hydroxytetradecanoyl)glucosamine + Lipid X <=> Lipid A disaccharide. UDP-2,3-bis(3-hydroxytetradecanoyl)glucosamine + Lipid X <=> UDP + Lipid A disaccharide (R04606, EC 2.4.1.182). Catalysed by lipid-A-disaccharide synthase: lpxB (SeSA_A0255).
(6) Lipid A disaccharide <=> 2,3,2'3'-Tetrakis(3-hydroxytetradecanoyl)-D-glucosaminyl-1,6-beta-D-glucosamine 1,4'-bisphosphate. ATP + Lipid A disaccharide <=> ADP + 2,3,2'3'-Tetrakis(3-hydroxytetradecanoyl)-D-glucosaminyl-1,6-beta-D-glucosamine 1,4'-bisphosphate (R04657, EC 2.7.1.130). Catalysed by tetraacyldisaccharide 4'-kinase: lpxK (SeSA_A1099).
(7) 2,3,2'3'-Tetrakis(3-hydroxytetradecanoyl)-D-glucosaminyl-1,6-beta-D-glucosamine 1,4'-bisphosphate <=> 3-Deoxy-D-manno-octulosonyl-lipid IV(A). 2,3,2'3'-Tetrakis(3-hydroxytetradecanoyl)-D-glucosaminyl-1,6-beta-D-glucosamine 1,4'-bisphosphate + CMP-3-deoxy-D-manno-octulosonate <=> 3-Deoxy-D-manno-octulosonyl-lipid IV(A) + CMP (R04658, EC 2.4.99.12). Catalysed by 3-deoxy-D-manno-octulosonic-acid transferase: waaA (SeSA_A3923).
(8) 3-Deoxy-D-manno-octulosonyl-lipid IV(A) <=> KDO2-lipid IVA. 3-Deoxy-D-manno-octulosonyl-lipid IV(A) + CMP-3-deoxy-D-manno-octulosonate <=> KDO2-lipid IVA + CMP (R05074, EC 2.4.99.13). Catalysed by 3-deoxy-D-manno-octulosonic-acid transferase: waaA.
(9) KDO2-lipid IVA <=> Lauroyl-KDO2-lipid IV(A). Dodecanoyl-[acyl-carrier protein] + KDO2-lipid IVA <=> Lauroyl-KDO2-lipid IV(A) + Acyl-carrier protein (R05146, EC 2.3.1.241). Catalysed by Kdo2-lipid IVA lauroyltransferase/acyltransferase: SeSA_A1222.
(10) Lauroyl-KDO2-lipid IV(A) <=> KDO2-lipid A. Tetradecanoyl-[acp] + Lauroyl-KDO2-lipid IV(A) <=> KDO2-lipid A + Acyl-carrier protein (R05075, EC 2.3.1.243). Catalysed by lauroyl-Kdo2-lipid IVA myristoyltransferase: msbB (SeSA_A2043).

Glycolysis (Embden-Meyerhof pathway), glucose => pyruvate (module M00001, complete in this genome):
(1) alpha-D-Glucose <=> alpha-D-Glucose 6-phosphate. ATP + alpha-D-Glucose <=> ADP + alpha-D-Glucose 6-phosphate (R01786, EC 2.7.1.2). Catalysed by glucokinase: glk (SeSA_A2636).
(2) alpha-D-Glucose 6-phosphate <=> D-Fructose 6-phosphate (R13199, EC 5.3.1.9). Catalysed by glucose-6-phosphate isomerase: pgi (SeSA_A4412).
(3) D-Fructose 6-phosphate <=> D-Fructose 1,6-bisphosphate. ATP + D-Fructose 6-phosphate <=> ADP + D-Fructose 1,6-bisphosphate (R00756, EC 2.7.1.11). Catalysed by 6-phosphofructokinase 1: pfkA (SeSA_A4279); 6-phosphofructokinase 2: pfkB (SeSA_A1423).
(4) D-Fructose 1,6-bisphosphate <=> Glycerone phosphate + D-Glyceraldehyde 3-phosphate (R01068, EC 4.1.2.13). Catalysed by fructose-bisphosphate aldolase, class II: fbaA (SeSA_A3241).
(5) Glycerone phosphate <=> D-Glyceraldehyde 3-phosphate. D-Glyceraldehyde 3-phosphate <=> Glycerone phosphate (R01015, EC 5.3.1.1). Catalysed by triosephosphate isomerase (TIM): tpiA (SeSA_A4297).
(6) D-Glyceraldehyde 3-phosphate <=> 3-Phospho-D-glyceroyl phosphate. D-Glyceraldehyde 3-phosphate + Orthophosphate + NAD+ <=> 3-Phospho-D-glyceroyl phosphate + NADH + H+ (R01061, EC 1.2.1.12). Catalysed by glyceraldehyde 3-phosphate dehydrogenase (phosphorylating): gapA (SeSA_A1384), gap (SeSA_A2179).
(7) 3-Phospho-D-glyceroyl phosphate <=> 3-Phospho-D-glycerate. ATP + 3-Phospho-D-glycerate <=> ADP + 3-Phospho-D-glyceroyl phosphate (R01512, EC 2.7.2.3). Catalysed by phosphoglycerate kinase: pgk (SeSA_A3242).
(8) 3-Phospho-D-glycerate <=> 2-Phospho-D-glycerate. 2-Phospho-D-glycerate <=> 3-Phospho-D-glycerate (R01518, EC 5.4.2.11, 5.4.2.12). Catalysed by 2,3-bisphosphoglycerate-dependent phosphoglycerate mutase: gpmA (SeSA_A0922); 2,3-bisphosphoglycerate-independent phosphoglycerate mutase: gpmI (SeSA_A3903); 2,3-bisphosphoglycerate-dependent phosphoglycerate mutase: SeSA_A4836.
(9) 2-Phospho-D-glycerate <=> Phosphoenolpyruvate. 2-Phospho-D-glycerate <=> Phosphoenolpyruvate + H2O (R00658, EC 4.2.1.11). Catalysed by enolase 1/2/3: eno (SeSA_A3110).
(10) Phosphoenolpyruvate <=> Pyruvate. ATP + Pyruvate <=> ADP + Phosphoenolpyruvate (R00200, EC 2.7.1.40). Catalysed by pyruvate kinase: pykF (SeSA_A1475), pykA (SeSA_A2042).

Lysine biosynthesis, succinyl-DAP pathway, aspartate => lysine (module M00016, complete in this genome):
(1) L-Aspartate <=> 4-Phospho-L-aspartate. ATP + L-Aspartate <=> ADP + 4-Phospho-L-aspartate (R00480, EC 2.7.2.4). Catalysed by aspartate kinase: lysC (SeSA_A4411); bifunctional aspartokinase / homoserine dehydrogenase 1: thrA (SeSA_A0002); bifunctional aspartokinase / homoserine dehydrogenase 2: metL (SeSA_A4318).
(2) 4-Phospho-L-aspartate <=> L-Aspartate 4-semialdehyde. L-Aspartate 4-semialdehyde + Orthophosphate + NADP+ <=> 4-Phospho-L-aspartate + NADPH + H+ (R02291, EC 1.2.1.11). Catalysed by aspartate-semialdehyde dehydrogenase: asd (SeSA_A3729).
(3) L-Aspartate 4-semialdehyde <=> (2S,4S)-4-Hydroxy-2,3,4,5-tetrahydrodipicolinate. L-Aspartate 4-semialdehyde + Pyruvate <=> (2S,4S)-4-Hydroxy-2,3,4,5-tetrahydrodipicolinate + H2O (R10147, EC 4.3.3.7). Catalysed by 4-hydroxy-tetrahydrodipicolinate synthase: dapA (SeSA_A2723).
(4) (2S,4S)-4-Hydroxy-2,3,4,5-tetrahydrodipicolinate <=> 2,3,4,5-Tetrahydrodipicolinate. 2,3,4,5-Tetrahydrodipicolinate + NAD+ + H2O <=> (2S,4S)-4-Hydroxy-2,3,4,5-tetrahydrodipicolinate + NADH + H+ (R04198, EC 1.17.1.8). Catalysed by 4-hydroxy-tetrahydrodipicolinate reductase: dapB (SeSA_A0070). Alternatively: 2,3,4,5-Tetrahydrodipicolinate + NADP+ + H2O <=> (2S,4S)-4-Hydroxy-2,3,4,5-tetrahydrodipicolinate + NADPH + H+ (R04199, EC 1.17.1.8). Catalysed by 4-hydroxy-tetrahydrodipicolinate reductase: dapB.
(5) 2,3,4,5-Tetrahydrodipicolinate <=> N-Succinyl-2-L-amino-6-oxoheptanedioate. Succinyl-CoA + 2,3,4,5-Tetrahydrodipicolinate + H2O <=> CoA + N-Succinyl-2-L-amino-6-oxoheptanedioate (R04365, EC 2.3.1.117). Catalysed by 2,3,4,5-tetrahydropyridine-2,6-dicarboxylate N-succinyltransferase: dapD (SeSA_A0237).
(6) N-Succinyl-2-L-amino-6-oxoheptanedioate <=> N-Succinyl-LL-2,6-diaminoheptanedioate. N-Succinyl-LL-2,6-diaminoheptanedioate + 2-Oxoglutarate <=> N-Succinyl-2-L-amino-6-oxoheptanedioate + L-Glutamate (R04475, EC 2.6.1.17). Catalysed by acetylornithine/N-succinyldiaminopimelate aminotransferase: SeSA_A3665.
(7) N-Succinyl-LL-2,6-diaminoheptanedioate <=> LL-2,6-Diaminoheptanedioate. N-Succinyl-LL-2,6-diaminoheptanedioate + H2O <=> Succinate + LL-2,6-Diaminoheptanedioate (R02734, EC 3.5.1.18). Catalysed by succinyl-diaminopimelate desuccinylase: dapE (SeSA_A2716).
(8) LL-2,6-Diaminoheptanedioate <=> meso-2,6-Diaminoheptanedioate (R02735, EC 5.1.1.7). Catalysed by diaminopimelate epimerase: dapF (SeSA_A4157).
(9) meso-2,6-Diaminoheptanedioate <=> L-Lysine. meso-2,6-Diaminoheptanedioate <=> L-Lysine + CO2 (R00451, EC 4.1.1.20). Catalysed by diaminopimelate decarboxylase: lysA (SeSA_A3181).

Methionine biosynthesis, aspartate => homoserine => methionine (module M00017, complete in this genome):
(1) L-Aspartate <=> 4-Phospho-L-aspartate. Reaction R00480 (lysC, thrA, metL), as in step 1 of module M00016.
(2) 4-Phospho-L-aspartate <=> L-Aspartate 4-semialdehyde. Reaction R02291 (asd), as in step 2 of module M00016.
(3) L-Aspartate 4-semialdehyde <=> L-Homoserine. L-Homoserine + NAD+ <=> L-Aspartate 4-semialdehyde + NADH + H+ (R01773, EC 1.1.1.3). Catalysed by bifunctional aspartokinase / homoserine dehydrogenase 1: thrA; bifunctional aspartokinase / homoserine dehydrogenase 2: metL. Alternatively: L-Homoserine + NADP+ <=> L-Aspartate 4-semialdehyde + NADPH + H+ (R01775, EC 1.1.1.3). Catalysed by bifunctional aspartokinase / homoserine dehydrogenase 1: thrA; bifunctional aspartokinase / homoserine dehydrogenase 2: metL.
(4) L-Homoserine <=> O-Succinyl-L-homoserine. Succinyl-CoA + L-Homoserine <=> CoA + O-Succinyl-L-homoserine (R01777, EC 2.3.1.46). Catalysed by homoserine O-succinyltransferase/O-acetyltransferase: metA (SeSA_A4393).
(5) O-Succinyl-L-homoserine <=> L-Cystathionine. O-Succinyl-L-homoserine + L-Cysteine <=> L-Cystathionine + Succinate (R03260, EC 2.5.1.48). Catalysed by cystathionine gamma-synthase: metB (SeSA_A4317).
(6) From the product of step 3: L-Homoserine <=> O-Phospho-L-homoserine. ATP + L-Homoserine <=> ADP + O-Phospho-L-homoserine (R01771, EC 2.7.1.39). Catalysed by homoserine kinase: thrB (SeSA_A0003).
(7) O-Phospho-L-homoserine <=> L-Cystathionine. Reaction R13363. No gene is listed for this step.
(8) L-Cystathionine <=> L-Homocysteine. L-Cystathionine + H2O <=> L-Homocysteine + Ammonia + Pyruvate (R01286, EC 4.4.1.13). Catalysed by cysteine-S-conjugate beta-lyase: metC (SeSA_A3344); cysteine-S-conjugate beta-lyase: SeSA_A1562, SeSA_A1669.
(9) L-Homocysteine <=> L-Methionine. 5-Methyltetrahydrofolate + L-Homocysteine <=> Tetrahydrofolate + L-Methionine (R00946, EC 2.1.1.13). Catalysed by 5-methyltetrahydrofolate--homocysteine methyltransferase: metH (SeSA_A4401). Alternatively: 5-Methyltetrahydropteroyltri-L-glutamate + L-Homocysteine <=> Tetrahydropteroyltri-L-glutamate + L-Methionine (R04405, EC 2.1.1.14). Catalysed by 5-methyltetrahydropteroyltriglutamate--homocysteine methyltransferase: metE (SeSA_A4172).

Cobalamin biosynthesis, cobyrinate a,c-diamide => cobalamin (module M00122, complete in this genome):
(1) Cob(II)yrinate a,c diamide <=> Adenosyl cobyrinate a,c diamide. 2 ATP + 2 Cob(II)yrinate a,c diamide + [Reduced NADPH---hemoprotein reductase] <=> 2 Triphosphate + 2 Adenosyl cobyrinate a,c diamide + [Oxidized NADPH---hemoprotein reductase] (R12184, EC 2.5.1.17). Catalysed by cob(I)alamin adenosyltransferase: cobO (SeSA_A1850).
(2) Adenosyl cobyrinate a,c diamide <=> Adenosyl cobyrinate hexaamide. Adenosyl cobyrinate a,c diamide + 4 L-Glutamine + 4 ATP + 4 H2O <=> Adenosyl cobyrinate hexaamide + 4 L-Glutamate + 4 Orthophosphate + 4 ADP (R05225, EC 6.3.5.10). Catalysed by adenosylcobyric acid synthase: cobQ (SeSA_A2188).
(3) Adenosyl cobyrinate hexaamide <=> Adenosyl cobinamide. ATP + Adenosyl cobyrinate hexaamide + (R)-1-Aminopropan-2-ol <=> ADP + Orthophosphate + Adenosyl cobinamide (R07302, EC 6.3.1.10). Catalysed by adenosylcobinamide-phosphate synthase: cobD (SeSA_A2203).
(4) Adenosyl cobinamide <=> Adenosyl cobinamide phosphate. Adenosyl cobinamide + ATP <=> Adenosyl cobinamide phosphate + ADP (R05221, EC 2.7.1.156). Catalysed by adenosylcobinamide kinase / adenosylcobinamide-phosphate guanylyltransferase: SeSA_A2187. Alternatively: Adenosyl cobinamide + GTP <=> Adenosyl cobinamide phosphate + GDP (R06558, EC 2.7.1.156). Catalysed by adenosylcobinamide kinase / adenosylcobinamide-phosphate guanylyltransferase: SeSA_A2187.
Alternative to steps 3-4: Adenosyl cobyrinate hexaamide <=> Adenosyl cobinamide phosphate. Adenosyl cobyrinate hexaamide + D-1-Aminopropan-2-ol O-phosphate + ATP <=> Adenosyl cobinamide phosphate + ADP + Orthophosphate (R06529, EC 6.3.1.10). Catalysed by adenosylcobinamide-phosphate synthase: cobD.
(5) Adenosyl cobinamide phosphate <=> Adenosine-GDP-cobinamide. Adenosyl cobinamide phosphate + GTP <=> Adenosine-GDP-cobinamide + Diphosphate (R05222, EC 2.7.7.62). Catalysed by adenosylcobinamide kinase / adenosylcobinamide-phosphate guanylyltransferase: SeSA_A2187.
(6) New starting compound: Dimethylbenzimidazole <=> N1-(5-Phospho-alpha-D-ribosyl)-5,6-dimethylbenzimidazole. Nicotinate D-ribonucleotide + Dimethylbenzimidazole <=> Nicotinate + N1-(5-Phospho-alpha-D-ribosyl)-5,6-dimethylbenzimidazole + H+ (R04148, EC 2.4.2.21). Catalysed by nicotinate-nucleotide--dimethylbenzimidazole phosphoribosyltransferase: cobT (SeSA_A2185).
(7) N1-(5-Phospho-alpha-D-ribosyl)-5,6-dimethylbenzimidazole <=> alpha-Ribazole. N1-(5-Phospho-alpha-D-ribosyl)-5,6-dimethylbenzimidazole + H2O <=> alpha-Ribazole + Orthophosphate (R04594, EC 3.1.3.73). Catalysed by alpha-ribazole phosphatase: cobC (SeSA_A0803).
(8) Adenosine-GDP-cobinamide + alpha-Ribazole <=> Cobamide coenzyme. Cobamide coenzyme + GMP <=> Adenosine-GDP-cobinamide + alpha-Ribazole (R05223, EC 2.7.8.26). Catalysed by adenosylcobinamide-GDP ribazoletransferase: cobS (SeSA_A2186).

Pimeloyl-ACP biosynthesis, BioC-BioH pathway, malonyl-ACP => pimeloyl-ACP (module M00572, complete in this genome):
(1) Malonyl-[acyl-carrier protein] <=> Malonyl-[acp] methyl ester. S-Adenosyl-L-methionine + Malonyl-[acyl-carrier protein] <=> S-Adenosyl-L-homocysteine + Malonyl-[acp] methyl ester (R09543, EC 2.1.1.197). Catalysed by malonyl-CoA O-methyltransferase: bioC (SeSA_A0946).
(2) Malonyl-[acp] methyl ester <=> 3-Ketoglutaryl-[acp] methyl ester. Malonyl-[acp] methyl ester + Malonyl-[acyl-carrier protein] <=> 3-Ketoglutaryl-[acp] methyl ester + CO2 + Acyl-carrier protein (R10115, EC 2.3.1.179, 2.3.1.41). Catalysed by 3-oxoacyl-[acyl-carrier-protein] synthase I: SeSA_A2607; 3-oxoacyl-[acyl-carrier-protein] synthase II: fabF.
(3) 3-Ketoglutaryl-[acp] methyl ester <=> 3-Hydroxyglutaryl-[acp] methyl ester. 3-Ketoglutaryl-[acp] methyl ester + NADPH + H+ <=> 3-Hydroxyglutaryl-[acp] methyl ester + NADP+ (R10116, EC 1.1.1.100). Catalysed by 3-oxoacyl-[acyl-carrier protein] reductase: fabG.
(4) 3-Hydroxyglutaryl-[acp] methyl ester <=> Enoylglutaryl-[acp] methyl ester. 3-Hydroxyglutaryl-[acp] methyl ester <=> Enoylglutaryl-[acp] methyl ester + H2O (R10117, EC 4.2.1.59). Catalysed by 3-hydroxyacyl-[acyl-carrier-protein] dehydratase: fabZ.
(5) Enoylglutaryl-[acp] methyl ester <=> Glutaryl-[acp] methyl ester. Enoylglutaryl-[acp] methyl ester + NADPH + H+ <=> Glutaryl-[acp] methyl ester + NADP+ (R10118, EC 1.3.1.10). Catalysed by enoyl-[acyl-carrier protein] reductase I: fabI.
(6) Glutaryl-[acp] methyl ester <=> 3-Ketopimeloyl-[acp] methyl ester. Glutaryl-[acp] methyl ester + Malonyl-[acyl-carrier protein] <=> 3-Ketopimeloyl-[acp] methyl ester + CO2 + Acyl-carrier protein (R10119, EC 2.3.1.179, 2.3.1.41). Catalysed by 3-oxoacyl-[acyl-carrier-protein] synthase I: SeSA_A2607; 3-oxoacyl-[acyl-carrier-protein] synthase II: fabF.
(7) 3-Ketopimeloyl-[acp] methyl ester <=> 3-Hydroxypimeloyl-[acp] methyl ester. 3-Ketopimeloyl-[acp] methyl ester + NADPH + H+ <=> 3-Hydroxypimeloyl-[acp] methyl ester + NADP+ (R10120, EC 1.1.1.100). Catalysed by 3-oxoacyl-[acyl-carrier protein] reductase: fabG.
(8) 3-Hydroxypimeloyl-[acp] methyl ester <=> Enoylpimeloyl-[acp] methyl ester. 3-Hydroxypimeloyl-[acp] methyl ester <=> Enoylpimeloyl-[acp] methyl ester + H2O (R10121, EC 4.2.1.59). Catalysed by 3-hydroxyacyl-[acyl-carrier-protein] dehydratase: fabZ.
(9) Enoylpimeloyl-[acp] methyl ester <=> Pimeloyl-[acyl-carrier protein] methyl ester. Enoylpimeloyl-[acp] methyl ester + NADPH + H+ <=> Pimeloyl-[acyl-carrier protein] methyl ester + NADP+ (R10122, EC 1.3.1.10). Catalysed by enoyl-[acyl-carrier protein] reductase I: fabI.
(10) Pimeloyl-[acyl-carrier protein] methyl ester <=> Pimeloyl-[acyl-carrier protein]. Pimeloyl-[acyl-carrier protein] methyl ester + H2O <=> Pimeloyl-[acyl-carrier protein] + Methanol (R09725, EC 3.1.1.85). Catalysed by pimeloyl-[acyl-carrier protein] methyl ester esterase: SeSA_A3708.

Riboflavin biosynthesis, plants and bacteria, GTP => riboflavin/FMN/FAD (module M00125, complete in this genome):
(1) GTP <=> 2,5-Diamino-6-(5-phospho-D-ribosylamino)pyrimidin-4(3H)-one. GTP + 4 H2O <=> Formate + 2,5-Diamino-6-(5-phospho-D-ribosylamino)pyrimidin-4(3H)-one + 2 Orthophosphate (R00425, EC 3.5.4.25). Catalysed by GTP cyclohydrolase II: ribA (SeSA_A1840).
(2) 2,5-Diamino-6-(5-phospho-D-ribosylamino)pyrimidin-4(3H)-one <=> 5-Amino-6-(5'-phosphoribosylamino)uracil. 2,5-Diamino-6-(5-phospho-D-ribosylamino)pyrimidin-4(3H)-one + H2O <=> 5-Amino-6-(5'-phosphoribosylamino)uracil + Ammonia (R03459, EC 3.5.4.26). Catalysed by diaminohydroxyphosphoribosylaminopyrimidine deaminase / 5-amino-6-(5-phosphoribosylamino)uracil reductase: ribD (SeSA_A0476).
(3) 5-Amino-6-(5'-phosphoribosylamino)uracil <=> 5-Amino-6-(5'-phospho-D-ribitylamino)uracil. 5-Amino-6-(5'-phospho-D-ribitylamino)uracil + NADP+ <=> 5-Amino-6-(5'-phosphoribosylamino)uracil + NADPH + H+ (R03458, EC 1.1.1.193). Catalysed by diaminohydroxyphosphoribosylaminopyrimidine deaminase / 5-amino-6-(5-phosphoribosylamino)uracil reductase: ribD.
(4) 5-Amino-6-(5'-phospho-D-ribitylamino)uracil <=> 5-Amino-6-(1-D-ribitylamino)uracil. 5-Amino-6-(5'-phospho-D-ribitylamino)uracil + H2O <=> 5-Amino-6-(1-D-ribitylamino)uracil + Orthophosphate (R07280, EC 3.1.3.104). Catalysed by FMN hydrolase / 5-amino-6-(5-phospho-D-ribitylamino)uracil phosphatase: SeSA_A1019; FMN hydrolase / 5-amino-6-(5-phospho-D-ribitylamino)uracil phosphatase: SeSA_A4160.
(5) New starting compound: D-Ribulose 5-phosphate <=> L-3,4-Dihydroxybutan-2-one 4-phosphate. D-Ribulose 5-phosphate <=> L-3,4-Dihydroxybutan-2-one 4-phosphate + Formate (R07281, EC 4.1.99.12). Catalysed by 3,4-dihydroxy 2-butanone 4-phosphate synthase: ribB (SeSA_A3383).
(6) 5-Amino-6-(1-D-ribitylamino)uracil + L-3,4-Dihydroxybutan-2-one 4-phosphate <=> 6,7-Dimethyl-8-(D-ribityl)lumazine. 5-Amino-6-(1-D-ribitylamino)uracil + L-3,4-Dihydroxybutan-2-one 4-phosphate <=> 6,7-Dimethyl-8-(D-ribityl)lumazine + 2 H2O + Orthophosphate (R04457, EC 2.5.1.78). Catalysed by 6,7-dimethyl-8-ribityllumazine synthase: ribH (SeSA_A0477).
(7) 6,7-Dimethyl-8-(D-ribityl)lumazine <=> Riboflavin. 2 6,7-Dimethyl-8-(D-ribityl)lumazine <=> Riboflavin + 5-Amino-6-(1-D-ribitylamino)uracil (R00066, EC 2.5.1.9). Catalysed by riboflavin synthase: ribE (SeSA_A1522).
